AGORA 1.03 Bacillus pseudofirmus OF4: Vitamin B2 metabolism
Organism: Bacillus pseudofirmus OF4
15 reactions and 16 genes.

- D-ribulose 5-phosphate(2-) -> 3,4-dihydroxy-2-butanone 4-phosphate + Formate + H+ in the cytosol. 3,4-Dihydroxy-2-butanone-4-phosphate synthase (EC 4.1.99.12), encoded by 398511.4.peg.2918.
- 4-(1-D-Ribitylamino)-5-aminouracil + 3,4-dihydroxy-2-butanone 4-phosphate -> 6,7-Dimethyl-8-(1-D-ribityl)lumazine + 2 H2O + phosphate in the cytosol. riboflavin synthase (EC 2.5.1.78, 2.5.1.9), encoded by 398511.4.peg.2919.
- 2 6,7-Dimethyl-8-(1-D-ribityl)lumazine -> 4-(1-D-Ribitylamino)-5-aminouracil + Riboflavin in the cytosol. riboflavin synthase (EC 2.5.1.9), encoded by 398511.4.peg.2917.
- H+ + NADH + Riboflavin -> NAD+ + Reduced riboflavin in the cytosol. flavin reductase (NAD) (EC 1.5.1.36, 1.5.1.41), encoded by g.1270.peg.2418.
- ATP + Riboflavin -> ADP + FMN + H+ in the cytosol. Riboflavin Kinase (EC 2.7.1.26), encoded by 398511.4.peg.3839.
- ATP + FMN + H+ -> FAD + Diphosphate in the cytosol. FMN Adenylyltransferase (EC 2.7.7.2), encoded by 398511.4.peg.3839.
- 4 Fe2+ + 4 H+ + O2 -> 4 Fe3+ + 2 H2O in the cytosol. Ferroxidase (EC 1.16.3.1), encoded by g.1270.peg.3569 or g.1270.peg.1504.
- GTP + 3 H2O -> 2,5-Diamino-6-hydroxy-4-(5-phosphoribosylamino)-pyrimidine + Formate + 2 H+ + Diphosphate in the cytosol. GTP cyclohydrolase II, encoded by g.1270.peg.2947.
- 2,5-Diamino-6-hydroxy-4-(5-phosphoribosylamino)-pyrimidine + H2O + H+ -> 5-Amino-6-(5-phosphoribosylamino)uracil + Ammonium in the cytosol. diaminohydroxyphosphoribosylaminopyrimidine deaminase, encoded by g.1270.peg.2735 and g.1270.peg.2735.
- 5-Amino-6-(5-phosphoribosylamino)uracil + H+ + NADPH -> 5-Amino-6-(5-phosphoribitylamino)uracil + NADP+ in the cytosol. 5-amino-6-(5-phosphoribosylamino)uracil reductase (EC 1.1.1.193), encoded by 398511.4.peg.2916.
- 5-Amino-6-(5-phosphoribitylamino)uracil + H2O -> 4-(1-D-Ribitylamino)-5-aminouracil + phosphate in the cytosol. pyrimidine phosphatase (EC 3.1.3.-, 3.1.3.104), encoded by unknown gene.
- GTP + 3 H2O -> 2,5-Diamino-6-(ribosylamino)-4-(3H)-pyrimidinone 5-phosphate + Formate + 2 H+ + Diphosphate in the cytosol. GTP cyclohydrolase II (25drapp) (EC 3.5.4.25), encoded by 398511.4.peg.2918.
- 2,5-Diamino-6-(ribosylamino)-4-(3H)-pyrimidinone 5-phosphate + H2O + H+ -> 5-Amino-6-(5-phosphoribosylamino)uracil + Ammonium in the cytosol. diaminohydroxyphosphoribosylaminopryrimidine deaminase (25drapp) (EC 3.5.4.26), encoded by 398511.4.peg.2916.
- ATP + GTP -> AMP + Guanosine 3-diphosphate 5-triphosphate + H+ in the cytosol. GTP diphosphokinase (EC 2.7.6.5), encoded by g.1270.peg.1189 or (g.1270.peg.2807 or g.1270.peg.832).
- H2O + NMN -> phosphate + N-Ribosylnicotinamide in the cytosol. 5-Nucleotidase (dTMP) (EC 3.1.3.35, 3.1.3.5, 3.1.3.89), encoded by g.1270.peg.907 or g.1270.peg.2065 or g.1270.peg.1461.